A KEGG organism pathway
Organism: Serratia marcescens subsp. marcescens Db11 (Prokaryotes > Bacteria > Enterobacteria > Serratia)
Derived from the reference map by orthology, which does not show that the pathway is active here.

Reactions:
  Trinitrotoluene => 4-Hydroxylamino-2,6-dinitrotoluene. Trinitrotoluene + 2 NADPH + 2 H+ <=> 4-Hydroxylamino-2,6-dinitrotoluene + 2 NADP+ + H2O (R08014, EC 1.-.-.-). Catalysed by N-ethylmaleimide reductase: nemA (SMDB11_1476), SMDB11_4228.
  Trinitrotoluene => 4-Hydroxylamino-2,6-dinitrotoluene. Trinitrotoluene + 2 NADH + 2 H+ <=> 4-Hydroxylamino-2,6-dinitrotoluene + 2 NAD+ + H2O (R08017, EC 1.-.-.-). Catalysed by N-ethylmaleimide reductase: nemA, SMDB11_4228.
  Trinitrotoluene => 2-Hydroxylamino-4,6-dinitrotoluene. Trinitrotoluene + 2 NADH + 2 H+ <=> 2-Hydroxylamino-4,6-dinitrotoluene + 2 NAD+ + H2O (R08042, EC 1.-.-.-). Catalysed by N-ethylmaleimide reductase: nemA, SMDB11_4228.

Compounds on the reference map, across all species:
4-Cresol; (S)-Methylmalonate semialdehyde; 2,4-Dinitrotoluene; 2,4-Diaminotoluene; Trinitrotoluene; 4-Hydroxylamino-2,6-dinitrotoluene; 2-Hydroxylamino-4,6-dinitrotoluene; 4-Amino-2,6-dinitrotoluene; 2-Amino-4,6-dinitrotoluene; 2,4-Diamino-6-nitrotoluene; 2,6-Diamino-4-nitrotoluene; 2-Amino-4-nitrotoluene; 2,4-Diamino-6-hydroxylaminotoluene; 2,4,6-Triaminotoluene; 2,4,6-Trihydroxytoluene; 2,4-Dihydroxylamino-6-nitrotoluene; 4-Amino-2-hydroxylamino-6-nitrotoluene; 4,4',6,6'-Tetranitro-2,2'-azoxytoluene; 2,4',6,6'-Tetranitro-2',4-azoxytoluene; 2,2',6,6'-Tetranitro-4,4'-azoxytoluene; 2-Amino-5-hydroxyl-4-hydroxylamino-6-nitrotoluene; 4-Acetamido-2-amino-6-nitrotoluene; 4-Methyl-5-nitrocatechol; 2-Hydroxy-5-methylquinone; 2,4,5-Trihydroxytoluene; cis,cis-2,4-Dihydroxy-5-methyl-6-oxo-2,4-hexadienoate; 4-Amino-2-nitrotoluene

This pathway is Nitrotoluene degradation - Serratia marcescens subsp. marcescens Db11.
KEGG pathway smac00633
Class: Metabolism > Xenobiotics biodegradation and metabolism

Related pathways:
  Valine, leucine and isoleucine degradation; Toluene degradation
